SRR9220540.asm1 (Gibbons-Lab/2021_microbiome_course_data): Carbohydrate Metabolism
Organism: an organism or community that the file does not name
11 reactions and 9 genes.
The model file names no subsystems; reactions are grouped by the subsystem or pathway that their identifiers have in BiGG, VMH, KEGG or MetaCyc, so a group may be only a fragment of its pathway.

1. 6-phospho-beta-galactosidase (6PGALSZ_1)
   H2O + Lactose-6-phosphate <-> D-Galactose 6-phosphate + Beta-D-Glucose  (cytosol)
   Genes: k141_444_55

2. ATP D-glucose 6-phosphotransferase (GLCBPP)
   ATP + Beta-D-Glucose -> ADP + Beta D glucose 6 phosphate + H+  (cytosol)
   Genes: k141_2301_31

3. Arbutin 6-phosphate glucohydrolase (AB6PGH_1)
   Arbutin 6-phosphate + H2O -> Beta D glucose 6 phosphate + Hydroquinone  (cytosol)
   Genes: k141_657_25

4. Acetate CoA ligase AMP-forming (ACOAM)
   Acetate + ATP -> Acetyl adenylate + Diphosphate  (cytosol)
   Genes: k141_2006_60

5. Acetyl adenylate CoA ligase AMP-forming (AACLAM)
   Acetyl adenylate + Coenzyme A <-> Acetyl-CoA + AMP  (cytosol)
   Genes: k141_2006_60

6. Aldose 1-epimerase (GalMr), EC 5.1.3.3
   Alpha D-glucose <-> D-Glucose  (cytosol)
   Genes: k141_855_5

7. Hexokinase (D-glucose:ATP) (HEX1_1)
   ATP + D-Glucose -> ADP + D-Glucose 6-phosphate + H+  (cytosol)
   Genes: k141_2301_31

8. Hexokinase (D-fructose:ATP) (HEX7_1)
   ATP + D-Fructose -> ADP + D-Fructose 6-phosphate + H+  (cytosol)
   Genes: k141_1530_24

9. NAD synthase (nh3) (NADS1_1)
   ATP + Deamino-NAD+ + Ammonium -> AMP + Nicotinamide adenine dinucleotide + Diphosphate + H+  (cytosol)
   Genes: k141_204_47

10. Ribokinase reversible (RBK2)
   ATP + D-Ribose -> ADP + Alpha-D-Ribose 5-phosphate + H+  (cytosol)
   Genes: k141_453_7

11. Tagatose-6-phosphate kinase (T6PK)
   ATP + D-Tagatose 6-phosphate -> ADP + D-Tagatose 1,6-biphosphate + H+  (cytosol)
   Genes: k141_1530_22

Genes: k141_444_55, k141_2006_60, k141_657_25, k141_2301_31, k141_855_5, k141_1530_24, k141_204_47, k141_453_7, k141_1530_22